bin74.mdl (vicru93/Community-scale-metabolic-modelling-in-AD): Amino sugar and nucleotide sugar metabolism
Organism: an organism or community that the file does not name
3 reactions and 3 genes.
The model file names no subsystems; reactions are grouped by the subsystem or pathway that their identifiers have in BiGG, VMH, KEGG or MetaCyc, so a group may be only a fragment of its pathway.

1. Acetyl-CoA:D-glucosamine-1-phosphate N-acetyltransferase, EC 2.3.1.157
   Acetyl-CoA + D-Glucosamine1-phosphate -> CoA + H+ + N-Acetyl-D-glucosamine1-phosphate  (cytosol)
   Genes: bin74.fa_assembly.RAST.CDS.523

2. UTP:N-acetyl-alpha-D-glucosamine-1-phosphate uridylyltransferase, EC 2.7.7.23
   UTP + N-Acetyl-D-glucosamine1-phosphate -> PPi + UDP-N-acetylglucosamine  (cytosol)
   Genes: bin74.fa_assembly.RAST.CDS.523

3. D-Glucosamine 1-phosphate 1,6-phosphomutase, EC 5.4.2.10
   D-Glucosamine1-phosphate <-> D-Glucosamine phosphate  (cytosol)
   Genes: bin74.fa_assembly.RAST.CDS.522 and bin74.fa_assembly.RAST.CDS.522_mRNA

Genes: bin74.fa_assembly.RAST.CDS.523, bin74.fa_assembly.RAST.CDS.522, bin74.fa_assembly.RAST.CDS.522_mRNA